Cardiolipin Biosynthesis CL(16:0/16:0/21:0/a-21:0) (SMP0223447)

Organism: Homo sapiens
Category: Metabolic

Description:
Cardiolipin (CL) is an important component of the inner mitochondrial membrane where it constitutes about 20% of the total lipid composition. It is essential for the optimal function of numerous enzymes that are involved in mitochondrial energy metabolism (Wikipedia). Cardiolipin biosynthesis occurs mainly in the mitochondria, but there also exists an alternative synthesis route for CDP-diacylglycerol that takes place in the endoplasmic reticulum. This second route may supplement this pathway. All membrane-localized enzymes are coloured dark green in the image. First, dihydroxyacetone phosphate (or glycerone phosphate) from glycolysis is used by the cytosolic enzyme glycerol-3-phosphate dehydrogenase [NAD(+)] to synthesize sn-glycerol 3-phosphate. Second, the mitochondrial outer membrane enzyme glycerol-3-phosphate acyltransferase esterifies an acyl-group to the sn-1 position of sn-glycerol 3-phosphate to form 1-acyl-sn-glycerol 3-phosphate (lysophosphatidic acid or LPA). Third, the enzyme 1-acyl-sn-glycerol-3-phosphate acyltransferase converts LPA into phosphatidic acid (PA or 1,2-diacyl-sn-glycerol 3-phosphate) by esterifying an acyl-group to the sn-2 position of the glycerol backbone. PA is then transferred to the inner mitochondrial membrane to continue cardiolipin synthesis. Fourth, magnesium-dependent phosphatidate cytidylyltransferase catalyzes the conversion of PA into CDP-diacylglycerol. Fifth, CDP-diacylglycerol--glycerol-3-phosphate 3-phosphatidyltransferase synthesizes phosphatidylglycerophosphate (PGP). Sixth, phosphatidylglycerophosphatase and protein-tyrosine phosphatase dephosphorylates PGP to form phosphatidylglycerol (PG). Last, cardiolipin synthase catalyzes the synthesis of cardiolipin by transferring a phosphatidyl group from a second CDP-diacylglycerol to PG. It requires a divalent metal cation cofactor.

Reactions among these elements:
1. Dihydroxyacetone phosphate + NADH => Glycerol 3-phosphate + NAD; catalyst: Glycerol-3-phosphate dehydrogenase [NAD(+)], cytoplasmic (GPD1)

Proteins:
Glycerol-3-phosphate dehydrogenase [NAD(+)], cytoplasmic (GPD1, P21695); 1-Acyl-sn-glycerol-3-phosphate acyltransferase epsilon (AGPAT5, Q9NUQ2); Phosphatidate cytidylyltransferase 2 (CDS2, O95674); CDP-diacylglycerol--glycerol-3-phosphate 3-phosphatidyltransferase, mitochondrial (PGS1, Q32NB8); Phosphatidylglycerophosphatase and protein-tyrosine phosphatase 1 (PTPMT1, Q8WUK0); Cardiolipin synthase (CRLS1, Q9UJA2); Glycerol-3-phosphate acyltransferase

Genes in the diagram:
GPAM

Metabolites:
CDP-DG(14:0/14:0); CDP-DG(16:0/14:0); Coenzyme A; Cytidine monophosphate; Cytidine triphosphate; Dihydroxyacetone phosphate; Glycerol 3-phosphate; Hydrogen Ion; LysoPA(16:0/0:0); NAD; NADH; Oleoyl-CoA; PA(16:0/14:0); PG(16:0/16:0); PGP(16:0/14:0); Phosphate; Pyrophosphate; Tetradecanoyl-CoA ; Water

References:
PMID 16678169, PMID 21173190, PMID 22409430, PMID 16460752, PMID 24549054, PMID 7772607, PMID 14702039, PMID 17974005